One subsystem of AGORA2 Lactobacillus salivarius CECT 5713, a genome-scale metabolic model of Lactobacillus salivarius CECT 5713, version 2.01: 18 reactions and 21 genes.
Reactions are grouped by the subsystem they have in other AGORA2 strains.

reaction | equation | compartment | EC | gene rule | PMID
5-deoxyadenosine nuclosidase | 5-Deoxyadenosine + H2O => 5-deoxyribose + Adenine | cytoplasm | - | - | -
N-acetylornithine carbamoyltransferase | N(2)-acetyl-L-ornithine + Carbamoyl phosphate => N-Acetyl-L-citrulline + phosphate | cytoplasm | 2.1.3.9 | WP_011476679.1 or HN6_RS10885 | -
Adenosylmethionine Decarboxylase | S-Adenosyl-L-methionine + H+ => S-Adenosylmethioninamine + CO2 | cytoplasm | 4.1.1.50 | - | -
Agmantine deiminase | agmatinium(2+) + H2O => N-Carbamoylputrescine + Ammonium | cytoplasm | 3.5.3.12 | HN6_RS08885 or WP_011476507.1 | -
amidase | 4-Guanidinobutanamide + H2O => 4-Guanidinobutanoate + Ammonium | cytoplasm | 3.5.1.4 | HN6_RS10790 | -
L-Arginine:glycine amidinotransferase | 4-Aminobutanoate + L-arginine <=> 4-Guanidinobutanoate + Ornithine | cytoplasm | - | HN6_RS10600 or HN6_RS10890 | -
ornithine cyclodeaminase | Ornithine => Ammonium + L-proline | cytoplasm | 4.3.1.12 | HN6_RS06755 or PTA89_RS06535 | -
L-ProlineNADP+ 5-oxidoreductase | NADP+ + L-proline <=> 1-Pyrroline-5-carboxylate + 2 H+ + NADPH | cytoplasm | 1.5.1.2 | HN6_RS06685 or WP_003706498.1 | -
L-ProlineNAD+ 5-Oxidoreductase | NAD+ + L-proline => 1-Pyrroline-5-carboxylate + 2 H+ + NADH | cytoplasm | 1.5.1.2, 1.5.99.8 | HN6_RS06685 or WP_003706498.1 | -
amidase | H2O + 2-Phenylacetamide => Ammonium + phenylacetate | cytoplasm | 3.5.1.4 | HN6_RS10790 | -
amidase | Acetamide + H2O => Acetate + Ammonium | cytoplasm | 3.5.1.4 | HN6_RS10790 | -
amidase | Acrylamide + H2O => acrylate + Ammonium | cytoplasm | 3.5.1.4 | HN6_RS10790 | -
L-Erythro-4-Hydroxyglutamate:2-Oxoglutarate Aminotransferase | 2-Oxoglutarate + erythro-4-hydroxy-L-glutamate(1-) => 4-hydroxy-2-oxoglutarate(2-) + L-glutamate | cytoplasm | 2.6.1.1 | WP_014568156.1 or WP_014568339.1 or HN6_RS03790 or HN6_RS01300 | -
glutamate 5-kinase | ATP + L-glutamate => ADP + L-Glutamate 5-phosphate | cytoplasm | 2.7.2.11 | HN6_RS08565 or WP_014568790.1 | -
Glutamate-5-semialdehyde dehydrogenase, reversible | L-Glutamate 5-phosphate + H+ + NADPH <=> L-Glutamate 5-semialdehyde + NADP+ + phosphate | cytoplasm | 1.2.1.41 | HN6_RS08560 | -
gamma-glutamyl-gamma aminobutyric acid dehydrogenase | gamma-glutamyl-gamma-butyraldehyde + H2O + NADP+ <=> gamma-glutamyl-gamma aminobutyric acid + 2 H+ + NADPH | cytoplasm | 1.2.1.- | HN6_RS01690 or asd | -
Gamma-glutamyl-gamma aminobutyric acid dehydrogenase, NAD | gamma-glutamyl-gamma-butyraldehyde + H2O + NAD+ <=> gamma-glutamyl-gamma aminobutyric acid + 2 H+ + NADH | cytoplasm | 1.2.1.- | asd or HN6_RS01690 | -
methylthioadenosine nucleosidase | 5-Methylthioadenosine + H2O => 5-Methylthio-D-ribose + Adenine | cytoplasm | 3.2.2.16 | HN6_RS04645 and HN6_RS04645 | -

Genes: WP_011476679.1, HN6_RS10885, HN6_RS08885, WP_011476507.1, HN6_RS10790, HN6_RS10600, HN6_RS10890, WP_014568156.1, WP_014568339.1, HN6_RS03790, HN6_RS01300, HN6_RS08560, HN6_RS01690, asd, HN6_RS08565, WP_014568790.1, HN6_RS04645, HN6_RS06755, PTA89_RS06535, HN6_RS06685, WP_003706498.1

Subsystem: Arginine and proline metabolism